One subsystem of AGORA2 Klebsiella pneumoniae subsp pneumoniae LZ, a genome-scale metabolic model of Klebsiella pneumoniae subsp pneumoniae LZ, version 2.01: 23 reactions and 35 genes.
Reactions are grouped by the subsystem they have in other AGORA2 strains.

reaction | equation | compartment | EC | gene rule | PMID
Carbamoyl-Phosphate Synthase (Glutamine-Hydrolysing) | 2 ATP + L-glutamine + H2O + Bicarbonate → 2 ADP + Carbamoyl phosphate + L-glutamate + 2 H+ + phosphate | cytoplasm | 6.3.5.5 | Y1W_RS0103740 and (WP_016947105.1 or Y1W_RS0103735) | -
aspartate carbamoyltransferase | L-aspartate + Carbamoyl phosphate → N-Carbamoyl-L-aspartate + H+ + phosphate | cytoplasm | 2.1.3.2 | Y1W_RS0116135 or WP_002886928.1 or Y1W_RS0116140 | -
Dihydroorotase | (S)-dihydroorotate + H2O ⇌ N-Carbamoyl-L-aspartate + H+ | cytoplasm | 3.5.2.3 | WP_016947141.1 or Y1W_RS0117510 or WP_016947044.1 or WP_029505564.1 or Y1W_RS0118370 | -
CTP Synthase (Glutamine) | ATP + L-glutamine + H2O + UTP → ADP + CTP + L-glutamate + 2 H+ + phosphate | cytoplasm | 6.3.4.2 | Y1W_RS0105800 or Y1W_RS0125480 or WP_004144895.1 or Y1W_RS0123525 | -
dihydoorotic acid dehydrogenase (quinone8) | (S)-dihydroorotate + Ubiquinone-8 → Orotate + Ubiquinol-8 | cytoplasm | 1.3.5.2 | Y1W_RS0115105 | -
Orotidine-5-phosphate pyrophosphate phosphoribosyltransferase | Orotate + 5-Phospho-alpha-D-ribose 1-diphosphate → Orotidine 5-phosphate + Diphosphate | cytoplasm | 2.4.2.10 | WP_002922600.1 or Y1W_RS0111360 or WP_002913213.1 or Y1W_RS0113465 | -
Orotidine-5-Phosphate Decarboxylase | H+ + Orotidine 5-phosphate → CO2 + UMP | cytoplasm | 4.1.1.23 | WP_004151907.1 or Y1W_RS0122220 | -
dihydroorotic acid (menaquinone-8) | (S)-dihydroorotate + Menaquinone 8 → Menaquinol 8 + Orotate | cytoplasm | 1.3.5.2 | Y1W_RS0115105 | -
Uridine Kinase (ATP:Uridine) | ATP + Uridine → ADP + H+ + UMP | cytoplasm | 2.7.1.213, 2.7.1.48 | Y1W_RS0114475 or WP_004122537.1 or WP_004151082.1 or Y1W_RS0125315 | -
cytidine kinase (dCTP:Cytidine) | Cytidine + dCTP → CMP + dCDP + H+ | cytoplasm | 2.7.1.48 | Y1W_RS0114475 or WP_004151082.1 or Y1W_RS0125315 | -
cytidine kinase (dUTP:Cytidine) | Cytidine + dUTP → CMP + dUDP + H+ | cytoplasm | 2.7.1.48 | Y1W_RS0114475 or Y1W_RS0125315 or WP_004151082.1 | -
cytidine kinase (dATP:Cytidine) | Cytidine + dATP → CMP + dADP + H+ | cytoplasm | 2.7.1.48 | Y1W_RS0114475 or Y1W_RS0125315 or WP_004151082.1 | -
cytidine kinase (dGTP:Cytidine) | Cytidine + dGTP → CMP + dGDP + H+ | cytoplasm | 2.7.1.48 | Y1W_RS0114475 or Y1W_RS0125315 or WP_004151082.1 | -
cytidine kinase (dTTP:Cytidine) | Cytidine + dTTP → CMP + dTDP + H+ | cytoplasm | 2.7.1.48 | Y1W_RS0114475 or Y1W_RS0125315 or WP_004151082.1 | -
uridine kinase (GTP:Uridine) | GTP + Uridine → GDP + H+ + UMP | cytoplasm | 2.7.1.48 | Y1W_RS0114475 or WP_004122537.1 or WP_004151082.1 or Y1W_RS0125315 | -
uridine kinase (ITP:Uridine) | ITP(3-) + Uridine → H+ + IDP(3-) + UMP | cytoplasm | 2.7.1.48 | Y1W_RS0114475 or WP_004122537.1 or WP_004151082.1 or Y1W_RS0125315 | -
uridine kinase (UTP:Uridine) | Uridine + UTP → H+ + UDP + UMP | cytoplasm | 2.7.1.48 | Y1W_RS0114475 or Y1W_RS0125315 or WP_004151082.1 | -
uridine kinase (dCTP:Uridine) | dCTP + Uridine → dCDP + H+ + UMP | cytoplasm | 2.7.1.48 | Y1W_RS0114475 or Y1W_RS0125315 or WP_004151082.1 | -
uridine kinase (dUTP:Uridine) | dUTP + Uridine → dUDP + H+ + UMP | cytoplasm | 2.7.1.48 | Y1W_RS0114475 or Y1W_RS0125315 or WP_004151082.1 | -
uridine kinase (dATP:Uridine) | dATP + Uridine → dADP + H+ + UMP | cytoplasm | 2.7.1.48 | Y1W_RS0114475 or WP_004151082.1 or Y1W_RS0125315 | -
uridine kinase (dGTP:Uridine) | dGTP + Uridine → dGDP + H+ + UMP | cytoplasm | 2.7.1.48 | Y1W_RS0114475 or WP_004151082.1 or Y1W_RS0125315 | -
uridine kinase (dTTP:Uridine) | dTTP + Uridine → dTDP + H+ + UMP | cytoplasm | 2.7.1.48 | Y1W_RS0114475 or Y1W_RS0125315 or WP_004151082.1 | -
yUMP synthetase | alpha-D-Ribose 5-phosphate + uracil ⇌ H2O + Pseudouridine 5-phosphate | cytoplasm | 4.2.1.70 | (Y1W_RS0123495 and Y1W_RS0113435) or (Y1W_RS0126395 and Y1W_RS0105965 and (Y1W_RS0106395 or Y1W_RS0103650) and Y1W_RS0122145 and Y1W_RS0113890 and Y1W_RS0109920) | -

Subsystem: Pyrimidine synthesis